One subsystem of Path2Models BMID000000142268, a genome-scale metabolic model of Thermogladius cellulolyticus (strain 1633): 3 reactions and 2 genes.
The model assigns no subsystems; reactions are grouped by the KEGG pathway of their KEGG reaction, so a group may be only a fragment of its pathway. Arrows are two-way because the pipeline did not curate directions.

1. L-glutamate:tRNA(Glu) ligase (AMP-forming), EC 6.1.1.17, 6.1.1.24
   ATP + L-glutamate + tRNA(Glu) ⇌ diphosphate(3-) + AMP + L-glutamyl-tRNA(Glu)  (intracellular)
   Genes: TCELL_RS02820 [TCELL_0538]

2. coproporphyrinogen-III:S-adenosyl-L-methionine oxidoreductase(decarboxylating), EC 1.3.99.22
   2 CO(2) + 2 5'-deoxyadenosine + protoporphyrinogen(2-) + 2 L-methionine zwitterion ⇌ 2 S-adenosyl-L-methionine + coproporphyrinogen III(4-)  (intracellular)
   Genes: TCELL_RS01155 [TCELL_0221]

3. Coproporphyrinogen:oxygen oxidoreductase(decarboxylating), EC 1.3.3.3
   2 H(+) + dioxygen + coproporphyrinogen III(4-) ⇌ 2 CO(2) + 2 H2O + protoporphyrinogen(2-)  (intracellular)
   Genes: TCELL_RS01155 [TCELL_0221]

Subsystem: Porphyrin and chlorophyll metabolism